Toluene degradation in Streptococcus suis (strain P1/7)
Subsystem of Path2Models BMID000000141816, a genome-scale metabolic model of Streptococcus suis (strain P1/7). It holds 1 reaction and 1 gene.
The model assigns no subsystems; reactions are grouped by the KEGG pathway of their KEGG reaction, so a group may be only a fragment of its pathway. Arrows are two-way because the pipeline did not curate directions.

- H2O + (E)-2-benzylidenesuccinyl-CoA(5-) ⇌ 2-carboxymethyl-3-hydroxyphenylpropionyl-CoA in the intracellular. R05599 (EC 4.2.1.-), encoded by MetaCyc_GJDS_1659_MONOMER.